SRR9219993.asm1 (Gibbons-Lab/2021_microbiome_course_data): Transport, solvent extrusion
Organism: an organism or community that the file does not name
19 reactions and 11 genes.
The model file names no subsystems; reactions are grouped by the subsystem or pathway that their identifiers have in BiGG, VMH, KEGG or MetaCyc, so a group may be only a fragment of its pathway.

reaction | equation | compartment | EC | gene rule | PMID
APCt5: Ampicilin  transport out via proton antiport TtgABC system  cytoplasmexternal | Ampicillin [cytosol] + H+ [periplasm] => Ampicillin [extracellular space] + H+ [cytosol] | several | - | (k141_1315_13 and k141_557_30 and k141_557_31) or (k141_2143_119 and k141_2143_120 and k141_2143_121) | -
APCt6: Ampicilin  transport out via proton antiport TtgABC system  periplasmexternal | Ampicillin [periplasm] + H+ [periplasm] => Ampicillin [extracellular space] + H+ [cytosol] | several | - | (k141_1315_13 and k141_557_30 and k141_557_31) or (k141_2143_119 and k141_2143_120 and k141_2143_121) | -
CMt2ex: Chloramphenicol extrusion | Chloramphenicol [cytosol] + H+ [periplasm] => Chloramphenicol [extracellular space] + H+ [cytosol] | several | - | (k141_1315_13 and k141_557_30 and k141_557_31) or (k141_2143_119 and k141_2143_120 and k141_2143_121) | -
CMtexabc: Chloramphenicol extrusion via ABC system | ATP [cytosol] + Chloramphenicol [cytosol] + H2O [cytosol] => ADP [cytosol] + Chloramphenicol [extracellular space] + H+ [cytosol] + Phosphate [cytosol] | several | - | k141_1346_243 | -
FALDep: Formaldehyde extrusion pump | Formaldehyde [cytosol] + H+ [periplasm] => Formaldehyde [extracellular space] + H+ [cytosol] | several | - | k141_432_34 and k141_557_31 | -
FALDtpp2: Formaldehyde extrusion  pp | Formaldehyde [cytosol] + H+ [periplasm] => Formaldehyde [periplasm] + H+ [cytosol] | several | - | k141_1687_2 or k141_2627_4 | -
IND3ACtpp: Indole 3 acetic acid export  periplasm | H+ [periplasm] + Indole 3 acetate [cytosol] => H+ [cytosol] + Indole 3 acetate [periplasm] | several | - | - | -
INDOLEt5: Indole transport out via proton antiport  cytosolexternal | H+ [periplasm] + Indole [cytosol] => H+ [cytosol] + Indole [extracellular space] | several | - | (k141_1315_13 and k141_557_30 and k141_557_31) or (k141_2143_119 and k141_2143_120 and k141_2143_121) | -
INDOLEt6: Indole transport out via proton antiport  periplasmexternal | H+ [periplasm] + Indole [periplasm] => H+ [cytosol] + Indole [extracellular space] | several | - | (k141_1315_13 and k141_557_30 and k141_557_31) or (k141_2143_119 and k141_2143_120 and k141_2143_121) | -
MXYLt5: M xylene  transport out via proton antiport  cytosolexternal | H+ [periplasm] + M-Xylene [cytosol] => H+ [cytosol] + M-Xylene [extracellular space] | several | - | (k141_1315_13 and k141_557_30 and k141_557_31) or (k141_2143_119 and k141_2143_120 and k141_2143_121) | -
MXYLt6: M xylene transport out via proton antiport  periplasmexternal | H+ [periplasm] + M-Xylene [periplasm] => H+ [cytosol] + M-Xylene [extracellular space] | several | - | (k141_1315_13 and k141_557_30 and k141_557_31) or (k141_2143_119 and k141_2143_120 and k141_2143_121) | -
PEALtabc: Phenylethanol extrusiont via ABC system | ATP [cytosol] + H2O [cytosol] + Phenylethyl alcohol [cytosol] => ADP [cytosol] + H+ [cytosol] + Phenylethyl alcohol [extracellular space] + Phosphate [cytosol] | several | - | k141_1346_243 | -
PXYLt5: P xylene  transport out via proton antiport  cytosolexternal | H+ [periplasm] + P-methyltoluene [cytosol] => H+ [cytosol] + P-methyltoluene [extracellular space] | several | - | (k141_1315_13 and k141_557_30 and k141_557_31) or (k141_2143_119 and k141_2143_120 and k141_2143_121) | -
PXYLt6: P xylene transport out via proton antiport  periplasmexternal | H+ [periplasm] + P-methyltoluene [periplasm] => H+ [cytosol] + P-methyltoluene [extracellular space] | several | - | (k141_1315_13 and k141_557_30 and k141_557_31) or (k141_2143_119 and k141_2143_120 and k141_2143_121) | -
TOLt5: Toluene  transport out via proton antiport  cytosolexternal | H+ [periplasm] + Toluene [cytosol] => H+ [cytosol] + Toluene [extracellular space] | several | - | (k141_1315_13 and k141_557_30 and k141_557_31) or (k141_2143_119 and k141_2143_120 and k141_2143_121) | -
TOLt7: Toluene  transport out via proton antiport  cytosolperiplasm | H+ [periplasm] + Toluene [cytosol] => H+ [cytosol] + Toluene [periplasm] | several | - | k141_271_45 | -
TOLt6: Toluene transport out via proton antiport  periplasmexternal | H+ [periplasm] + Toluene [periplasm] => H+ [cytosol] + Toluene [extracellular space] | several | - | (k141_1315_13 and k141_557_30 and k141_557_31) or (k141_2143_119 and k141_2143_120 and k141_2143_121) | -
TTRCYCt5: Tetracycline transport via TtgABC  system | H+ [periplasm] + Tetracycline [cytosol] => H+ [cytosol] + Tetracycline [extracellular space] | several | - | (k141_1315_13 and k141_557_30 and k141_557_31) or (k141_2143_119 and k141_2143_120 and k141_2143_121) | -
TTRCYCt7pp: Tetracycline Efflux  MSF | H+ [periplasm] + Tetracycline [cytosol] => H+ [cytosol] + Tetracycline [periplasm] | several | - | k141_271_45 | -

Genes: k141_1315_13, k141_557_30, k141_557_31, k141_2143_119, k141_2143_120, k141_2143_121, k141_1346_243, k141_432_34, k141_1687_2, k141_2627_4, k141_271_45